NM10 (wtscott31/megasphaera-mjr8396c-gem): inosine 5'-phosphate degradation
Organism: an organism or community that the file does not name
28 reactions and 5 genes.

reaction | equation | compartment | EC | gene rule | PMID
Adenosine 5'-monophosphate phosphohydrolase | H2O + AMP -> Phosphate + Adenosine | cytosol | 3.1.3.5 | APHY01000030_1_8 | -
Adenosine:phosphate alpha-D-ribosyltransferase | Phosphate + Adenosine <-> Ribose 1-phosphate + Adenine | cytosol | 2.4.2.1 | APHY01000022_1_110 or APHY01000036_1_4 | -
Deoxyadenosine:orthophosphate ribosyltransferase | Phosphate + Deoxyadenosine <-> Adenine + deoxyribose-1-phosphate | cytosol | 2.4.2.1 | APHY01000022_1_110 or APHY01000036_1_4 | -
Deoxyguanosine:orthophosphate ribosyltransferase | Phosphate + Deoxyguanosine <-> deoxyribose-1-phosphate + Guanine | cytosol | 2.4.2.2, 2.4.2.4 | APHY01000022_1_110 or APHY01000035_1_12 or APHY01000036_1_4 | -
guanosine:phosphate alpha-D-ribosyltransferase | Phosphate + Guanosine <-> Ribose 1-phosphate + Guanine | cytosol | 2.4.2.1 | APHY01000022_1_110 or APHY01000036_1_4 | -
inosine:phosphate alpha-D-ribosyltransferase | Phosphate + Inosine <-> Ribose 1-phosphate + HYXN | cytosol | 2.4.2.1 | APHY01000022_1_110 or APHY01000036_1_4 | -
Deoxyinosine:orthophosphate ribosyltransferase | Phosphate + Deoxyinosine <-> HYXN + deoxyribose-1-phosphate | cytosol | 2.4.2.2, 2.4.2.4 | APHY01000022_1_110 or APHY01000035_1_12 or APHY01000036_1_4 | -
deoxyuridine:orthophosphate 2-deoxy-D-ribosyltransferase | Phosphate + Deoxyuridine <-> Uracil + deoxyribose-1-phosphate | cytosol | 2.4.2.2, 2.4.2.4 | APHY01000022_1_110 or APHY01000035_1_12 or APHY01000036_1_4 | -
purine-nucleoside:phosphate ribosyltransferase | Phosphate + Nebularine <-> Ribose 1-phosphate + Purine | cytosol | 2.4.2.1 | APHY01000022_1_110 or APHY01000036_1_4 | -
Cytidine-5'-monophosphate phosphohydrolase | H2O + CMP -> Phosphate + Cytidine | cytosol | 3.1.3.5 | APHY01000030_1_8 | -
Uridine 5'-monophosphate phosphohydrolase | H2O + UMP -> Phosphate + Uridine | cytosol | 3.1.3.5 | APHY01000030_1_8 | -
Inosine 5'-monophosphate phosphohydrolase | H2O + IMP -> Phosphate + Inosine | cytosol | 3.1.3.5 | APHY01000030_1_8 | -
IMP:NAD+ oxidoreductase | H2O + NAD + IMP <-> H+ + NADH + XMP | cytosol | 1.1.1.205 | APHY01000027_1_22 | -
Xanthosine 5'-phosphate phosphohydrolase | H2O + XMP -> Phosphate + Xanthosine | cytosol | 3.1.3.5 | APHY01000030_1_8 | -
Xanthosine:orthophosphate ribosyltransferase | Phosphate + Xanthosine -> Ribose 1-phosphate + XAN | cytosol | 2.4.2.1 | APHY01000022_1_110 or APHY01000036_1_4 | -
Guanosine 5'-monophosphate phosphohydrolase | H2O + GMP -> Phosphate + Guanosine | cytosol | 3.1.3.5 | APHY01000030_1_8 | -
Thymidylate 5'-phosphohydrolase | H2O + dTMP -> Phosphate + Thymidine | cytosol | 3.1.3.5 | APHY01000030_1_8 | -
2'-Deoxycytidine 5'-monophosphate phosphohydrolase | H2O + dCMP -> Phosphate + Deoxycytidine | cytosol | 3.1.3.5 | APHY01000030_1_8 | -
2'-Deoxyguanosine 5'-monophosphate phosphohydrolase | H2O + dGMP -> Phosphate + Deoxyguanosine | cytosol | 3.1.3.5 | APHY01000030_1_8 | -
2'-Deoxyadenosine 5'-monophosphate phosphohydrolase | H2O + dAMP -> Phosphate + Deoxyadenosine | cytosol | 3.1.3.5 | APHY01000030_1_8 | -
2'-Deoxyuridine 5'-monophosphate phosphohydrolase | H2O + dUMP -> Phosphate + Deoxyuridine | cytosol | 3.1.3.5 | APHY01000030_1_8 | -
Nicotinamide ribonucleotide phosphohydrolase | H2O + Nicotinamide ribonucleotide -> Phosphate + N-Ribosylnicotinamide | cytosol | 3.1.3.5 | APHY01000030_1_8 | -
N-Ribosylnicotinamide:orthophosphate ribosyltransferase | Phosphate + N-Ribosylnicotinamide -> H+ + Ribose 1-phosphate + Nicotinamide | cytosol | 2.4.2.1 | APHY01000022_1_110 or APHY01000036_1_4 | -
Nicotinate D-ribonucleotide phosphohydrolase | H2O + Nicotinate ribonucleotide -> Phosphate + Nicotinate D-ribonucleoside | cytosol | 3.1.3.5 | APHY01000030_1_8 | -
Nicotinate D-ribonucleoside:orthophosphate ribosyltransferase | Phosphate + Nicotinate D-ribonucleoside -> H+ + Ribose 1-phosphate + Niacin | cytosol | 2.4.2.1 | APHY01000022_1_110 or APHY01000036_1_4 | -
5'-ribonucleotide phosphohydrolase | H2O + 5'-Ribonucleotide -> H+ + Phosphate + Ribonucleoside | cytosol | 3.1.3.5 | APHY01000030_1_8 | -
5'-nucleotidase (dIMP) | H2O + dIMP -> Phosphate + Deoxyinosine | cytosol | 3.1.3.5 | APHY01000030_1_8 | -
6-thioinosine 5'-monophosphate:NAD+ oxidoreductase | H2O + NAD + 6-Thioinosine 5'-monophosphate <-> H+ + NADH + 6-Thioxanthine 5'-monophosphate | cytosol | 1.1.1.205 | APHY01000027_1_22 | -